# Cardiolipin Biosynthesis CL(18:0/22:6(4Z,7Z,10Z,13Z,16Z,19Z)/22:5(7Z,10Z,13Z,16Z,19Z)/16:0) (SMP0651657)

Organism: Rattus norvegicus
Category: Metabolite Pathway / Metabolic

## Summary
Cardiolipin (CL) is an important component of the inner mitochondrial membrane where it constitutes about 20% of the total lipid composition. It is essential for the optimal function of numerous enzymes that are involved in mitochondrial energy metabolism (Wikipedia). Cardiolipin biosynthesis occurs mainly in the mitochondria, but there also exists an alternative synthesis route for CDP-diacylglycerol that takes place in the endoplasmic reticulum. This second route may supplement this pathway. All membrane-localized enzymes are coloured dark green in the image. First, dihydroxyacetone phosphate (or glycerone phosphate) from glycolysis is used by the cytosolic enzyme glycerol-3-phosphate dehydrogenase [NAD(+)] to synthesize sn-glycerol 3-phosphate. Second, the mitochondrial outer membrane enzyme glycerol-3-phosphate acyltransferase esterifies an acyl-group to the sn-1 position of sn-glycerol 3-phosphate to form 1-acyl-sn-glycerol 3-phosphate (lysophosphatidic acid or LPA). Third, the enzyme 1-acyl-sn-glycerol-3-phosphate acyltransferase converts LPA into phosphatidic acid (PA or 1,2-diacyl-sn-glycerol 3-phosphate) by esterifying an acyl-group to the sn-2 position of the glycerol backbone. PA is then transferred to the inner mitochondrial membrane to continue cardiolipin synthesis. Fourth, magnesium-dependent phosphatidate cytidylyltransferase catalyzes the conversion of PA into CDP-diacylglycerol. Fifth, CDP-diacylglycerol--glycerol-3-phosphate 3-phosphatidyltransferase synthesizes phosphatidylglycerophosphate (PGP). Sixth, phosphatidylglycerophosphatase and protein-tyrosine phosphatase dephosphorylates PGP to form phosphatidylglycerol (PG). Last, cardiolipin synthase catalyzes the synthesis of cardiolipin by transferring a phosphatidyl group from a second CDP-diacylglycerol to PG. It requires a divalent metal cation cofactor.

## References
PMID 15057822, PMID 22673903, PMID 15489334, PMID 15632090